AGORA2 Enterococcus faecium E1613: Cell wall biosynthesis
Organism: Enterococcus faecium E1613
57 reactions and 25 genes.

- N-Acetyl-beta-D-mannosaminyl-1,4-N-acetyl-D- glucosaminyldiphosphoundecaprenol + 45 CDPglycerol <-> 45 CMP + 45 H+ + Prenol-45n teichoic acid in the cytosol. CDP-glycerol polyglycerophosphate glycerophosphotransferase, no gene assigned.
- 45 D-alanine + 45 ATP + Prenol-45n teichoic acid -> 45 AMP + 45 H2O + 45 Diphosphate + Prenol-45n teichoic acid-alanine substituted in the cytosol. D-alanine-polyphosphoribitol ligase, encoded by OII_RS07625 and (OII_RS07610 or OII_RS07605) and OII_RS07620 and OII_RS07615.
- Peptidoglycan polymer (n-1 subunits) + Prenol-45n teichoic acid-alanine substituted <-> glycerol teichoic acid (n=45), linked, D-ala substituted + Undecaprenyl phosphate in the cytosol. Teichoic acid D-alanine substituted export, encoded by OII_RS08315 and OII_RS08320.
- UDP-N-acetyl-alpha-D-glucosamine(2-) + Undecaprenyl phosphate -> UMP + Undecaprenyl diphospho N-acetyl-glucosamine in the cytosol. UDP-N-acetylglucosamine:undecaprenylphosphate N-acetylglucosamine -1-phosphate transferase (EC 2.7.8.33), encoded by OII_RS08265.
- H2O + 30 UDP-N-acetyl-D-galactosamine(2-) + 30 UDPglucose <-> minor teichoic acid (acetylgalactosamine glucose phosphate, n=30) + 30 UDP + 30 UMP in the cytosol. Minor teichoic acid synthesis (n=30), no gene assigned.
- UDP-N-acetylmuramoyl-L-alanyl-gamma-D-glutamyl-L-lysyl-D-alanyl-D-alanine + Undecaprenyl phosphate -> Undecaprenyl-diphospho-N-acetylmuramoyl-L-alanyl-gamma-D-glutamyl-L-lysyl-D-alanyl-D-alanine + UMP in the cytosol. phospho-N-acetylmuramoyl-pentapeptide-transferase (gamma-glutamate) (EC 2.7.8.13), encoded by OII_RS07820.
- Undecaprenyl-diphospho-N-acetylmuramoyl-L-alanyl-gamma-D-glutamyl-L-lysyl-D-alanyl-D-alanine + UDP-N-acetyl-alpha-D-glucosamine(2-) -> H+ + Undecaprenyl-diphospho-N-acetylmuramoyl-(N-acetylglucosamine)-L-alanyl-gamma-D-glutamyl-L-lysyl-D-alanyl-D-alanine + UDP in the cytosol. UDP-N-acetylglucosamine-N-acetylmuramyl-(pentapeptide)pyrophosphoryl-undecaprenol N-acetylglucosamine transferase (EC 2.4.1.227), encoded by OII_RS07830.
- ATP + Ammonium + Undecaprenyl-diphospho-N-acetylmuramoyl-(N-acetylglucosamine)-L-alanyl-gamma-D-glutamyl-L-lysyl-D-alanyl-D-alanine -> ADP + H+ + phosphate + Undecaprenyl-diphospho-N-acetylmuramoyl-(N-acetylglucosamine)-L-alanyl-D-isoglutaminyl-L-lysyl-D-alanyl-D-alanine in the cytosol. glutamine synthetase (uaaGgla) (EC 6.3.1.2), encoded by OII_RS14200.
- Undecaprenyl phosphate + UDP-N-acetylmuramoyl-L-alanyl-D-glutamyl-meso-2,6-diaminopimeloyl-D-alanyl-D-alanine -> Undecaprenyl-diphospho-N-acetylmuramoyl-L-alanyl-D-glutamyl-meso-2,6-diaminopimeloyl-D-alanyl-D-alanine + UMP in the cytosol. phospho-N-acetylmuramoyl-pentapeptide-transferase (meso-2,6-diaminopimelate) (EC 2.7.8.13), encoded by OII_RS07820.
- UDP-N-acetyl-alpha-D-glucosamine(2-) + Undecaprenyl-diphospho-N-acetylmuramoyl-L-alanyl-D-glutamyl-meso-2,6-diaminopimeloyl-D-alanyl-D-alanine -> H+ + Undecaprenyl-diphospho-N-acetylmuramoyl-(N-acetylglucosamine)-L-ala-D-glu-meso-2,6-diaminopimeloyl-D-ala-D-ala + UDP in the cytosol. UDP-N-acetylglucosamine-N-acetylmuramyl-(pentapeptide)pyrophosphoryl-undecaprenol N-acetylglucosamine transferase (EC 2.4.1.227), encoded by OII_RS07830.
- ATP + Ammonium + Undecaprenyl-diphospho-N-acetylmuramoyl-(N-acetylglucosamine)-L-ala-D-glu-meso-2,6-diaminopimeloyl-D-ala-D-ala -> ADP + H+ + phosphate + Undecaprenyl-diphospho-N-acetylmuramoyl-(N-acetylglucosamine)-L-alanyl-D-glutaminyl-meso-2,6-diaminopimeloyl-D-alanyl-D-alanine in the cytosol. glutamine synthetase (uaagmda) (EC 6.3.1.2), encoded by OII_RS14200.
- Peptidoglycan polymer (n-1 subunits) + H+ + Undecaprenyl-diphospho-N-acetylmuramoyl-(N-acetylglucosamine)-L-ala-D-glu-meso-2,6-diaminopimeloyl-D-ala-D-ala -> Peptidoglycan polymer (n subunits) + CO2 + Undecaprenyl diphosphate in the cytosol. Peptidoglycan subunit synthesis, encoded by OII_RS10435 or OII_RS19980 or OII_RS13100.
- H2O + Undecaprenyl diphosphate -> H+ + phosphate + Undecaprenyl phosphate in the cytosol. undecaprenyl-diphosphatase (EC 3.6.1.27), encoded by OII_RS10070.
- Peptidoglycan polymer (n-1 subunits) + Prenol-45n teichoic acid-glucose substituted <-> glycerol teichoic acid (n=45), linked, glucose substituted + Undecaprenyl phosphate in the cytosol. Teichoic acid glucose substituted export, encoded by OII_RS08320 and OII_RS08315.
- Peptidoglycan polymer (n-1 subunits) + Prenol-45n teichoic acid <-> glycerol teichoic acid (n=45), linked, unsubstituted + Undecaprenyl phosphate in the cytosol. Teichoic acid unsubstituted export, encoded by OII_RS08320 and OII_RS08315.
- Prenol-45n teichoic acid + 45 UDPglucose <-> 45 H+ + Prenol-45n teichoic acid-glucose substituted + 45 UDP in the cytosol. Polyglycerol-phosphate alpha-glucosyltransferase, no gene assigned.
- Acetyl-CoA + D-Glucosamine 1-phosphate -> N-Acetyl-D-glucosamine 1-phosphate + CoA + H+ in the cytosol. glucosamine-1-phosphate N-acetyltransferase (EC 2.3.1.157), encoded by 1138903.3.1670_5_4.peg.
- ATP + Ammonium + Undecaprenyl-diphospho-N-acetylmuramoyl-(N-acetylglucosamine)-L-alanyl-D-glutamyl-L-lysyl-D-alanyl-D-alanine -> ADP + H+ + phosphate + Undecaprenyl-diphospho-N-acetylmuramoyl-(N-acetylglucosamine)-L-alanyl-D-glutaminyl-L-lysyl-D-alanyl-D-alanine in the cytosol. glutamine synthetase (uaaAgld) (EC 6.3.1.2), encoded by OII_RS14200.
- Glycerol 3-phosphate + fa6coa,Iso-C16:0 CoA Isohexadecanoyl-CoA <-> 1-hexadecanoyl-sn-glycerol 3-phosphate + CoA in the cytosol. Hexadecanoyl(palmitoyl)-glycerol-3-phosphate O-acyltransferase, encoded by OII_RS09560 and OII_RS15765.
- 1,2-Diisoheptadecanoyl-sn-glycerol + UDPglucose <-> H+ + Monoglucosyl-1,2 diisoheptadecanoylglycerol + UDP in the cytosol. isoheptadecanoyl-UDP-glucosyltransferase (monoglucosyl), no gene assigned.
- Monoglucosyl-1,2 diisoheptadecanoylglycerol + UDPglucose <-> Diglucosyl-1,2 diisoheptadecanoylglycerol + H+ + UDP in the cytosol. isoheptadecanoyl-UDP-glucosyltransferase (diglucosyl), no gene assigned.
- 24 CDPglycerol + Diglucosyl-1,2 diisoheptadecanoylglycerol <-> 24 CMP + 24 H+ + Isoheptadecanoyllipoteichoic acid (n=24), linked, unsubstituted in the cytosol. isoheptadecanoyl-lipoteichoic acid synthesis (n=24), linked, unsubstituted (EC 2.7.8.12), no gene assigned.
- Isoheptadecanoyllipoteichoic acid (n=24), linked, unsubstituted + 24 UDPglucose <-> 24 H+ + Isoheptadecanoyllipoteichoic acid (n=24), linked, glucose substituted + 24 UDP in the cytosol. Isoheptadecanoyl-lipoteichoic acid synthesis n=24 linked glucose substituted, no gene assigned.
- 24 D-alanine + 24 ATP + Isoheptadecanoyllipoteichoic acid (n=24), linked, unsubstituted -> 24 AMP + 24 H2O + Isoheptadecanoyllipoteichoic acid (n=24), linked, D-alanine substituted + 24 Diphosphate in the cytosol. Isoheptadecanoyl-lipoteichoic acid synthesis n=24 unlinked D-alanine substituted, encoded by OII_RS07625.
- Isoheptadecanoyllipoteichoic acid (n=24), linked, unsubstituted + 24 UDP-N-acetyl-alpha-D-glucosamine(2-) <-> 24 H+ + Isoheptadecanoyllipoteichoic acid (n=24), linked, N-acetyl-D-glucosamine + 24 UDP in the cytosol. isoheptadecanoyl-lipoteichoic acid synthesis (n=24), linked, N-acetylglucosamine substituted (EC 2.7.8.-), encoded by OII_RS08265.
- D-Glucosamine 1-phosphate <-> D-Glucosamine 6-phosphate in the cytosol. phosphoglucosamine mutase (EC 5.4.2.10), encoded by 1138903.3.1107_3.peg or 1138903.3.42_3.peg.
- Glycerol 3-phosphate + Stearoyl-CoA (n-C18:0CoA) -> 1-octadecanoyl-sn-glycerol 3-phosphate + CoA in the cytosol. Stearoyl-glycerol-3-phosphate O-acyltransferase, encoded by OII_RS15765 and OII_RS09560.
- 1,2-Diacyl-sn-glycerol (dioctadecanoyl, n-C18:0) + UDPglucose -> H+ + Monoglucosyl-1,2 distearoylglycerol + UDP in the cytosol. Stearoyl-UDP-glucosyltransferase monoglucosyl, no gene assigned.
- Monoglucosyl-1,2 distearoylglycerol + UDPglucose -> Diglucosyl-1,2 distearoylglycerol + H+ + UDP in the cytosol. Stearoyl-UDP-glucosyltransferase diglucosyl, no gene assigned.
- 24 CDPglycerol + Diglucosyl-1,2 distearoylglycerol <-> 24 CMP + 24 H+ + Stearoyllipoteichoic acid (n=24), linked, unsubstituted in the cytosol. stearoyl-lipoteichoic acid synthesis (n=24), linked, unsubstituted (EC 2.7.8.12), no gene assigned.
- Stearoyllipoteichoic acid (n=24), linked, unsubstituted + 24 UDPglucose <-> 24 H+ + Stearoyllipoteichoic acid (n=24), linked, glucose substituted + 24 UDP in the cytosol. Stearoyl-lipoteichoic acsd synthesis n=24 linked glucose substituted, no gene assigned.
- 24 D-alanine + 24 ATP + Stearoyllipoteichoic acid (n=24), linked, unsubstituted -> 24 AMP + 24 H2O + 24 Diphosphate + Stearoyllipoteichoic acid (n=24), linked, D-alanine substituted in the cytosol. Stearoyl-lipoteichoic acid synthesis n=24 unlinked D-alanine substituted, encoded by OII_RS07625.
- Stearoyllipoteichoic acid (n=24), linked, unsubstituted + 24 UDP-N-acetyl-alpha-D-glucosamine(2-) <-> 24 H+ + Stearoyllipoteichoic acid (n=24), linked, N-acetyl-D-glucosamine + 24 UDP in the cytosol. stearoyl-lipoteichoic acid synthesis (n=24), linked, N-acetylglucosamine substituted (EC 2.7.8.-), encoded by OII_RS08265.
- Glycerol 3-phosphate + Tetradecanoyl-CoA (n-C14:0CoA) <-> 1-tetradecanoyl-sn-glycerol 3-phosphate + CoA in the cytosol. Tetradecanoyl-CoA(myristoyl)-glycerol-3-phosphate O-acyltransferase, encoded by OII_RS15765 and OII_RS09560.
- dTDP-4-dehydro-6-deoxy-alpha-D-glucose(2-) -> dTDP-4-dehydro-6-deoxy-L-mannose(2-) in the cytosol. DTDP-4-Dehydrorhamnose 3, 5-Epimerase (EC 5.1.3.13), encoded by OII_RS08290.
- 24 CDPglycerol + Diglucosyl-1,2 dianteisoheptadecanoylglycerol <-> Anteisoheptadecanoyllipoteichoic acid (n=24), linked, unsubstituted + 24 CMP + 24 H+ in the cytosol. anteisoheptadecanoyl-lipoteichoic acid synthesis (n=24), linked, unsubstituted (EC 2.7.8.12), no gene assigned.
- Anteisoheptadecanoyllipoteichoic acid (n=24), linked, unsubstituted + 24 UDPglucose <-> Anteisoheptadecanoyllipoteichoic acid (n=24), linked, glucose substituted + 24 H+ + 24 UDP in the cytosol. Anteisoheptadecanoyl-lipoteichoic acid synthesis n=24 linked glucose substituted, no gene assigned.
- Anteisoheptadecanoyllipoteichoic acid (n=24), linked, unsubstituted + 24 D-alanine + 24 ATP -> Anteisoheptadecanoyllipoteichoic acid (n=24), linked, D-alanine substituted + 24 AMP + 24 H2O + 24 Diphosphate in the cytosol. Anteisoheptadecanoyl-lipoteichoic acid synthesis n=24 unlinked D-alanine substituted, encoded by OII_RS07625.
- Anteisoheptadecanoyllipoteichoic acid (n=24), linked, unsubstituted + 24 UDP-N-acetyl-alpha-D-glucosamine(2-) <-> Anteisoheptadecanoyllipoteichoic acid (n=24), linked, N-acetyl-D-glucosamine + 24 H+ + 24 UDP in the cytosol. anteisoheptadecanoyl-lipoteichoic acid synthesis (n=24), linked, N-acetylglucosamine substituted (EC 2.7.8.-), encoded by OII_RS08265.
- 24 D-alanine + 24 ATP + Myristoyllipoteichoic acid (n=24), linked, unsubstituted -> 24 AMP + 24 H2O + Myristoyllipoteichoic acid (n=24), linked, D-alanine substituted + 24 Diphosphate in the cytosol. Myristoyl-lipoteichoic acid synthesis n=24 unlinked D-alanine substituted, encoded by OII_RS07625.
- 24 D-alanine + 24 ATP + Palmitoyllipoteichoic acid (n=24), linked, unsubstituted -> 24 AMP + 24 H2O + Palmitoyllipoteichoic acid (n=24), linked, D-alanine substituted + 24 Diphosphate in the cytosol. Palmitoyl-lipoteichoic acid synthesis n=24 unlinked D-alanine substituted, encoded by OII_RS07625.
- Anteisopentadecanoyllipoteichoic acid (n=24), linked, unsubstituted + 24 D-alanine + 24 ATP -> Anteisopentadecanoyllipoteichoic acid (n=24), linked, D-alanine substituted + 24 AMP + 24 H2O + 24 Diphosphate in the cytosol. Anteisopentadecanoyl-lipoteichoic acid synthesis n=24 unlinked D-alanine substituted, encoded by OII_RS07625.
- 24 D-alanine + 24 ATP + Isotetradecanoyllipoteichoic acid (n=24), linked, unsubstituted -> 24 AMP + 24 H2O + Isotetradecanoyllipoteichoic acid (n=24), linked, D-alanine substituted + 24 Diphosphate in the cytosol. Isotetradecanoyl-lipoteichoic acid synthesis n=24 unlinked D-alanine substituted, encoded by OII_RS07625.
- 24 D-alanine + 24 ATP + Isopentadecanoyllipoteichoic acid (n=24), linked, unsubstituted -> 24 AMP + 24 H2O + Isopentadecanoyllipoteichoic acid (n=24), linked, D-alanine substituted + 24 Diphosphate in the cytosol. Isopentadecanoyl-lipoteichoic acid synthesis n=24 unlinked D-alanine substituted, encoded by OII_RS07625.
- 24 D-alanine + 24 ATP + Isohexadecanoyllipoteichoic acid (n=24), linked, unsubstituted -> 24 AMP + 24 H2O + Isohexadecanoyllipoteichoic acid (n=24), linked, D-alanine substituted + 24 Diphosphate in the cytosol. Isohexadecanoyl-lipoteichoic acid synthesis n=24 unlinked D-alanine substituted, encoded by OII_RS07625.
- Myristoyllipoteichoic acid (n=24), linked, unsubstituted + 24 UDP-N-acetyl-alpha-D-glucosamine(2-) <-> 24 H+ + Myristoyllipoteichoic acid (n=24), linked, N-acetyl-D-glucosamine + 24 UDP in the cytosol. myristoyl-lipoteichoic acid synthesis (n=24), linked, N-acetylglucosamine substituted (EC 2.7.8.-), encoded by OII_RS08265.
- Palmitoyllipoteichoic acid (n=24), linked, unsubstituted + 24 UDP-N-acetyl-alpha-D-glucosamine(2-) <-> 24 H+ + Palmitoyllipoteichoic acid (n=24), linked, N-acetyl-D-glucosamine + 24 UDP in the cytosol. palmitoyl-lipoteichoic acid synthesis (n=24), linked, N-acetylglucosamine substituted (EC 2.7.8.-), encoded by OII_RS08265.
- Anteisopentadecanoyllipoteichoic acid (n=24), linked, unsubstituted + 24 UDP-N-acetyl-alpha-D-glucosamine(2-) <-> Anteisopentadecanoyllipoteichoic acid (n=24), linked, N-acetyl-D-glucosamine + 24 H+ + 24 UDP in the cytosol. anteisopentadecanoyl-lipoteichoic acid synthesis (n=24), linked, N-acetylglucosamine substituted (EC 2.7.8.-), encoded by OII_RS08265.
- Isotetradecanoyllipoteichoic acid (n=24), linked, unsubstituted + 24 UDP-N-acetyl-alpha-D-glucosamine(2-) <-> 24 H+ + Isotetradecanoyllipoteichoic acid (n=24), linked, N-acetyl-D-glucosamine + 24 UDP in the cytosol. isotetradecanoyl-lipoteichoic acid synthesis (n=24), linked, N-acetylglucosamine substituted (EC 2.7.8.-), encoded by OII_RS08265.
- Isopentadecanoyllipoteichoic acid (n=24), linked, unsubstituted + 24 UDP-N-acetyl-alpha-D-glucosamine(2-) <-> 24 H+ + Isopentadecanoyllipoteichoic acid (n=24), linked, N-acetyl-D-glucosamine + 24 UDP in the cytosol. isopentadecanoyl-lipoteichoic acid synthesis (n=24), linked, N-acetylglucosamine substituted (EC 2.7.8.-), encoded by OII_RS08265.
- Isohexadecanoyllipoteichoic acid (n=24), linked, unsubstituted + 24 UDP-N-acetyl-alpha-D-glucosamine(2-) <-> 24 H+ + Isohexadecanoyllipoteichoic acid (n=24), linked, N-acetyl-D-glucosamine + 24 UDP in the cytosol. isohexadecanoyl-lipoteichoic acid synthesis (n=24), linked, N-acetylglucosamine substituted (EC 2.7.8.-), encoded by OII_RS08265.
- H+ + NADPH + UDP-N-acetyl-3-O-(1-carboxyvinyl)-D-glucosamine -> NADP+ + UDP-N-acetylmuramate in the cytosol. UDP-N-acetylenolpyruvoylglucosamine reductase (EC 1.1.1.158), encoded by OII_RS13865.
- L-alanine + ATP + UDP-N-acetylmuramate -> ADP + H+ + phosphate + UDP-N-acetylmuramoyl-L-alanine in the cytosol. UDP-N-acetylmuramoyl-L-alanine synthetase (EC 6.3.2.8), encoded by OII_RS11530.
- ATP + D-Glutamate + UDP-N-acetylmuramoyl-L-alanine -> ADP + H+ + phosphate + UDP-N-acetylmuramoyl-L-alanyl-D-glutamate in the cytosol. UDP-N-acetylmuramoyl-L-alanyl-D-glutamate synthetase (EC 6.3.2.9), encoded by OII_RS07825.
- meso-2,6-Diaminoheptanedioate + ATP + UDP-N-acetylmuramoyl-L-alanyl-D-glutamate -> ADP + H+ + phosphate + UDP-N-acetylmuramoyl-L-alanyl-D-gamma-glutamyl-meso-2,6-diaminopimelate in the cytosol. UDP-N-acetylmuramoyl-L-alanyl-D-glutamyl-meso-2,6-diaminopimelate synthetase (EC 6.3.2.13), no gene assigned.
- D-Alanyl-D-alanine + ATP + UDP-N-acetylmuramoyl-L-alanyl-D-gamma-glutamyl-meso-2,6-diaminopimelate -> ADP + H+ + phosphate + UDP-N-acetylmuramoyl-L-alanyl-D-glutamyl-meso-2,6-diaminopimeloyl-D-alanyl-D-alanine in the cytosol. UDP-N-acetylmuramoyl-L-alanyl-D-glutamyl-meso-2,6-diaminopimeloyl-D-alanyl-D-alanine synthetase (EC 6.3.2.15), no gene assigned.
- Farnesyl diphosphate + 8 Isopentenyl diphosphate -> 8 Diphosphate + Undecaprenyl diphosphate in the cytosol. Undecaprenyl diphosphate synthase (EC 2.5.1.31), encoded by OII_RS12165.